One subsystem of ecModel (SysBioChalmers/EnzymeConstrained_humanModels), a genome-scale metabolic model of Homo sapiens: 1419 reactions and 9 genes (part 4 of 5).

971. Exchange of Spermine Monoaldehyde  (reversible)
   spermine monoaldehyde [boundary] -> spermine monoaldehyde [extracellular]

972. Exchange of Spermidine Monoaldehyde 2
   spermidine monoaldehyde 2 [extracellular] -> spermidine monoaldehyde 2 [boundary]

973. Exchange of Spermidine Monoaldehyde 2  (reversible)
   spermidine monoaldehyde 2 [boundary] -> spermidine monoaldehyde 2 [extracellular]

974. Exchange of Spermidine Dialdehyde
   spermidine dialdehyde [extracellular] -> spermidine dialdehyde [boundary]

975. Exchange of Spermidine Dialdehyde  (reversible)
   spermidine dialdehyde [boundary] -> spermidine dialdehyde [extracellular]

976. Exchange of Spermidine Monoaldehyde 1
   spermidine monoaldehyde 1 [extracellular] -> spermidine monoaldehyde 1 [boundary]

977. Exchange of Spermidine Monoaldehyde 1  (reversible)
   spermidine monoaldehyde 1 [boundary] -> spermidine monoaldehyde 1 [extracellular]

978. Exchange of Maltononaose
   maltononaose [extracellular] -> maltononaose [boundary]

979. Exchange of Maltononaose  (reversible)
   maltononaose [boundary] -> maltononaose [extracellular]

980. Exchange of 2',3'-Cyclic UMP
   2,3-cyclic-UMP [extracellular] -> 2,3-cyclic-UMP [boundary]

981. Exchange of 2',3'-Cyclic UMP  (reversible)
   2,3-cyclic-UMP [boundary] -> 2,3-cyclic-UMP [extracellular]

982. Exchange of 3'-UMP
   3-UMP [extracellular] -> 3-UMP [boundary]

983. Exchange of 3'-UMP  (reversible)
   3-UMP [boundary] -> 3-UMP [extracellular]

984. Exchange of N-Acylsphingosine
   ceramide pool [extracellular] -> ceramide pool [boundary]

985. Exchange of N-Acylsphingosine  (reversible)
   ceramide pool [boundary] -> ceramide pool [extracellular]

986. Exchange of Alloxan
   alloxan [extracellular] -> alloxan [boundary]

987. Exchange of Alloxan  (reversible)
   alloxan [boundary] -> alloxan [extracellular]

988. Exchange of (5Z, 9E, 14Z)- (8Xi, 11R, 12S)-11, 12-Epoxy-8-Hydroxyicosa-5, 9, 14-Trienoate
   hepoxilin A3 [extracellular] -> hepoxilin A3 [boundary]

989. Exchange of (5Z, 9E, 14Z)- (8Xi, 11R, 12S)-11, 12-Epoxy-8-Hydroxyicosa-5, 9, 14-Trienoate  (reversible)
   hepoxilin A3 [boundary] -> hepoxilin A3 [extracellular]

990. Exchange of Docosenoic Acid (C22:1)
   cis-erucic acid [extracellular] -> cis-erucic acid [boundary]

991. Exchange of Docosenoic Acid (C22:1) (reversible)
   cis-erucic acid [boundary] -> cis-erucic acid [extracellular]

992. Exchange of Behenic Acid
   behenic acid [extracellular] -> behenic acid [boundary]

993. Exchange of Behenic Acid (reversible)
   behenic acid [boundary] -> behenic acid [extracellular]

994. Exchange of FMN
   FMN [extracellular] -> FMN [boundary]

995. Exchange of FMN (reversible)
   FMN [boundary] -> FMN [extracellular]

996. Exchange of L-Cystathionine
   L-cystathionine [extracellular] -> L-cystathionine [boundary]

997. Exchange of L-Cystathionine (reversible)
   L-cystathionine [boundary] -> L-cystathionine [extracellular]

998. Exchange of Quinolinic Acid
   quinolinate [extracellular] -> quinolinate [boundary]

999. Exchange of Quinolinic Acid (reversible)
   quinolinate [boundary] -> quinolinate [extracellular]

1000. Exchange
   3-hydroxy-L-kynurenine [extracellular] -> 3-hydroxy-L-kynurenine [boundary]

1001. Exchange  (reversible)
   3-hydroxy-L-kynurenine [boundary] -> 3-hydroxy-L-kynurenine [extracellular]

1002. Exchange of O-Acetylcarnitine
   O-acetylcarnitine [extracellular] -> O-acetylcarnitine [boundary]

1003. Exchange of O-Acetylcarnitine (reversible)
   O-acetylcarnitine [boundary] -> O-acetylcarnitine [extracellular]

1004. Exchange of O-Propanoylcarnitine
   O-propanoylcarnitine [extracellular] -> O-propanoylcarnitine [boundary]

1005. Exchange of O-Propanoylcarnitine (reversible)
   O-propanoylcarnitine [boundary] -> O-propanoylcarnitine [extracellular]

1006. Exchange of 6Z,9Z-Octadecadienoylcarnitine
   (6Z,9Z)-octadecadienoylcarnitine [extracellular] -> (6Z,9Z)-octadecadienoylcarnitine [boundary]

1007. Exchange of 6Z,9Z-Octadecadienoylcarnitine (reversible)
   (6Z,9Z)-octadecadienoylcarnitine [boundary] -> (6Z,9Z)-octadecadienoylcarnitine [extracellular]

1008. Exchange of L-Oleoylcarnitine
   octadecenoylcarnitine(5) [extracellular] -> octadecenoylcarnitine(5) [boundary]

1009. Exchange of L-Oleoylcarnitine (reversible)
   octadecenoylcarnitine(5) [boundary] -> octadecenoylcarnitine(5) [extracellular]

1010. Exchange of O-Octadecanoyl-R-Carnitine
   stearoylcarnitine [extracellular] -> stearoylcarnitine [boundary]

1011. Exchange of O-Octadecanoyl-R-Carnitine (reversible)
   stearoylcarnitine [boundary] -> stearoylcarnitine [extracellular]

1012. Exchange of L-Palmitoylcarnitine
   L-palmitoylcarnitine [extracellular] -> L-palmitoylcarnitine [boundary]

1013. Exchange of L-Palmitoylcarnitine (reversible)
   L-palmitoylcarnitine [boundary] -> L-palmitoylcarnitine [extracellular]

1014. Exchange of Palmitoleoyl-Carnitine
   palmitoleoyl-carnitine [extracellular] -> palmitoleoyl-carnitine [boundary]

1015. Exchange of Palmitoleoyl-Carnitine (reversible)
   palmitoleoyl-carnitine [boundary] -> palmitoleoyl-carnitine [extracellular]

1016. Exchange of 12-Hydroperoxyeicosa-5, 8, 10, 14-Tetraenoate
   12(S)-HPETE [extracellular] -> 12(S)-HPETE [boundary]

1017. Exchange of 12-Hydroperoxyeicosa-5, 8, 10, 14-Tetraenoate (reversible)
   12(S)-HPETE [boundary] -> 12(S)-HPETE [extracellular]

1018. Exchange of O-Arachidonoyl Ethanolamine
   O-Arachidonoyl Ethanolamine [extracellular] -> O-Arachidonoyl Ethanolamine [boundary]

1019. Exchange of O-Arachidonoyl Ethanolamine (reversible)
   O-Arachidonoyl Ethanolamine [boundary] -> O-Arachidonoyl Ethanolamine [extracellular]

1020. Exchange of 13(S)-HPODE
   13(S)-HPODE [extracellular] -> 13(S)-HPODE [boundary]

1021. Exchange of 13(S)-HPODE (reversible)
   13(S)-HPODE [boundary] -> 13(S)-HPODE [extracellular]

1022. Exchange of 15-Hydroxy- (8Z, 11Z, 13E)-Eicosatrienoate
   15(S)-HETrE [extracellular] -> 15(S)-HETrE [boundary]

1023. Exchange of 15-Hydroxy- (8Z, 11Z, 13E)-Eicosatrienoate (reversible)
   15(S)-HETrE [boundary] -> 15(S)-HETrE [extracellular]

1024. Exchange of 14, 15-DIHETE
   14,15-DiHETE [extracellular] -> 14,15-DiHETE [boundary]

1025. Exchange of 14, 15-DIHETE (reversible)
   14,15-DiHETE [boundary] -> 14,15-DiHETE [extracellular]

1026. Exchange of C12:0-Ethanolamide, Didecanoyl Ethanolamide
   C12:0-Ethanolamide, Didecanoyl Ethanolamide [extracellular] -> C12:0-Ethanolamide, Didecanoyl Ethanolamide [boundary]

1027. Exchange of C12:0-Ethanolamide, Didecanoyl Ethanolamide (reversible)
   C12:0-Ethanolamide, Didecanoyl Ethanolamide [boundary] -> C12:0-Ethanolamide, Didecanoyl Ethanolamide [extracellular]

1028. Exchange of Dihomo-Gamma-Linolenoyl Ethanolamide
   Dihomo-Gamma-Linolenoyl Ethanolamide [extracellular] -> Dihomo-Gamma-Linolenoyl Ethanolamide [boundary]

1029. Exchange of Dihomo-Gamma-Linolenoyl Ethanolamide (reversible)
   Dihomo-Gamma-Linolenoyl Ethanolamide [boundary] -> Dihomo-Gamma-Linolenoyl Ethanolamide [extracellular]

1030. Exchange of Docosahexaenoyl Ethanolamide
   Docosahexaenoyl Ethanolamide [extracellular] -> Docosahexaenoyl Ethanolamide [boundary]

1031. Exchange of Docosahexaenoyl Ethanolamide (reversible)
   Docosahexaenoyl Ethanolamide [boundary] -> Docosahexaenoyl Ethanolamide [extracellular]

1032. Exchange of Docosatetraenoyl Ethanolamide (22:4, Delta 7, 10, 13, 16)
   Docosatetraenoyl Ethanolamide (22:4, Delta 7, 10, 13, 16) [extracellular] -> Docosatetraenoyl Ethanolamide (22:4, Delta 7, 10, 13, 16) [boundary]

1033. Exchange of Docosatetraenoyl Ethanolamide (22:4, Delta 7, 10, 13, 16) (reversible)
   Docosatetraenoyl Ethanolamide (22:4, Delta 7, 10, 13, 16) [boundary] -> Docosatetraenoyl Ethanolamide (22:4, Delta 7, 10, 13, 16) [extracellular]

1034. Exchange of Heptadecanoyl Thanolamide (C17:0)
   Heptadecanoyl Thanolamide (C17:0) [extracellular] -> Heptadecanoyl Thanolamide (C17:0) [boundary]

1035. Exchange of Heptadecanoyl Thanolamide (C17:0) (reversible)
   Heptadecanoyl Thanolamide (C17:0) [boundary] -> Heptadecanoyl Thanolamide (C17:0) [extracellular]

1036. Exchange of Hexadecenoyl Ethanolamide, C16:1-Ethanolamide (Delta 9)
   Hexadecenoyl Ethanolamide, C16:1-Ethanolamide (Delta 9) [extracellular] -> Hexadecenoyl Ethanolamide, C16:1-Ethanolamide (Delta 9) [boundary]

1037. Exchange of Hexadecenoyl Ethanolamide, C16:1-Ethanolamide (Delta 9) (reversible)
   Hexadecenoyl Ethanolamide, C16:1-Ethanolamide (Delta 9) [boundary] -> Hexadecenoyl Ethanolamide, C16:1-Ethanolamide (Delta 9) [extracellular]

1038. Exchange of Homogentisate
   homogentisate [extracellular] -> homogentisate [boundary]

1039. Exchange of Homogentisate (reversible)
   homogentisate [boundary] -> homogentisate [extracellular]

1040. Exchange of Linoleoyl Ethanolamide
   Linoleoyl Ethanolamide [extracellular] -> Linoleoyl Ethanolamide [boundary]

1041. Exchange of Linoleoyl Ethanolamide (reversible)
   Linoleoyl Ethanolamide [boundary] -> Linoleoyl Ethanolamide [extracellular]

1042. Exchange of Oleoyl Ethanolamide
   Oleoyl Ethanolamide [extracellular] -> Oleoyl Ethanolamide [boundary]

1043. Exchange of Oleoyl Ethanolamide (reversible)
   Oleoyl Ethanolamide [boundary] -> Oleoyl Ethanolamide [extracellular]

1044. Exchange of 2-Linoleoylglycerophosphocholine
   2-Linoleoylglycerophosphocholine [extracellular] -> 2-Linoleoylglycerophosphocholine [boundary]

1045. Exchange of 2-Linoleoylglycerophosphocholine (reversible)
   2-Linoleoylglycerophosphocholine [boundary] -> 2-Linoleoylglycerophosphocholine [extracellular]

1046. Exchange of 2-Oleoylglycerophosphocholine
   2-Oleoylglycerophosphocholine [extracellular] -> 2-Oleoylglycerophosphocholine [boundary]

1047. Exchange of 2-Oleoylglycerophosphocholine (reversible)
   2-Oleoylglycerophosphocholine [boundary] -> 2-Oleoylglycerophosphocholine [extracellular]

1048. Exchange of 2-Stearoylglycerophosphocholine
   2-Stearoylglycerophosphocholine [extracellular] -> 2-Stearoylglycerophosphocholine [boundary]

1049. Exchange of 2-Stearoylglycerophosphocholine (reversible)
   2-Stearoylglycerophosphocholine [boundary] -> 2-Stearoylglycerophosphocholine [extracellular]

1050. Exchange of 1-Arachidonoyl-Glycero-3-Phosphocholine
   1-Arachidonoyl-Glycero-3-Phosphocholine [extracellular] -> 1-Arachidonoyl-Glycero-3-Phosphocholine [boundary]

1051. Exchange of 1-Arachidonoyl-Glycero-3-Phosphocholine (reversible)
   1-Arachidonoyl-Glycero-3-Phosphocholine [boundary] -> 1-Arachidonoyl-Glycero-3-Phosphocholine [extracellular]

1052. Exchange of 1-Docosahexaenoylglycerophosphocholine
   1-Docosahexaenoylglycerophosphocholine [extracellular] -> 1-Docosahexaenoylglycerophosphocholine [boundary]

1053. Exchange of 1-Docosahexaenoylglycerophosphocholine (reversible)
   1-Docosahexaenoylglycerophosphocholine [boundary] -> 1-Docosahexaenoylglycerophosphocholine [extracellular]

1054. Exchange of 1-Eicosadienoylglycerophosphocholine (Delta 11, 14)
   1-Eicosadienoylglycerophosphocholine (Delta 11,14) [extracellular] -> 1-Eicosadienoylglycerophosphocholine (Delta 11,14) [boundary]

1055. Exchange of 1-Eicosadienoylglycerophosphocholine (Delta 11, 14) (reversible)
   1-Eicosadienoylglycerophosphocholine (Delta 11,14) [boundary] -> 1-Eicosadienoylglycerophosphocholine (Delta 11,14) [extracellular]

1056. Exchange of 1-Eicosatrienoylglycerophosphocholine (Delta 11, 14, 17)
   1-Eicosatrienoylglycerophosphocholine (Delta 11, 14, 17) [extracellular] -> 1-Eicosatrienoylglycerophosphocholine (Delta 11, 14, 17) [boundary]

1057. Exchange of 1-Eicosatrienoylglycerophosphocholine (Delta 11, 14, 17) (reversible)
   1-Eicosatrienoylglycerophosphocholine (Delta 11, 14, 17) [boundary] -> 1-Eicosatrienoylglycerophosphocholine (Delta 11, 14, 17) [extracellular]

1058. Exchange of 1-Heptadecanoylglycerophosphocholine
   1-Heptadecanoylglycerophosphocholine [extracellular] -> 1-Heptadecanoylglycerophosphocholine [boundary]

1059. Exchange of 1-Heptadecanoylglycerophosphocholine (reversible)
   1-Heptadecanoylglycerophosphocholine [boundary] -> 1-Heptadecanoylglycerophosphocholine [extracellular]

1060. Exchange of 1-Linoleoylglycerophosphocholine (Delta 9, 12)
   1-Linoleoylglycerophosphocholine (Delta 9,12) [extracellular] -> 1-Linoleoylglycerophosphocholine (Delta 9,12) [boundary]

1061. Exchange of 1-Linoleoylglycerophosphocholine (Delta 9, 12) (reversible)
   1-Linoleoylglycerophosphocholine (Delta 9,12) [boundary] -> 1-Linoleoylglycerophosphocholine (Delta 9,12) [extracellular]

1062. Exchange of 1-Myristoylglycerophosphocholine
   1-Myristoylglycerophosphocholine [extracellular] -> 1-Myristoylglycerophosphocholine [boundary]

1063. Exchange of 1-Myristoylglycerophosphocholine (reversible)
   1-Myristoylglycerophosphocholine [boundary] -> 1-Myristoylglycerophosphocholine [extracellular]

1064. Exchange of 1-Pentadecanoylglycerophosphocholine, Sn1-Lpc (15:0)
   1-Pentadecanoylglycerophosphocholine, Sn1-Lpc (15:0) [extracellular] -> 1-Pentadecanoylglycerophosphocholine, Sn1-Lpc (15:0) [boundary]

1065. Exchange of 1-Pentadecanoylglycerophosphocholine, Sn1-Lpc (15:0) (reversible)
   1-Pentadecanoylglycerophosphocholine, Sn1-Lpc (15:0) [boundary] -> 1-Pentadecanoylglycerophosphocholine, Sn1-Lpc (15:0) [extracellular]

1066. Exchange of 1-Octadeca-Trienoylglycerophosphocholine, Sn1-Lpc (18:3, Delta 9, 12, 15)
   1-Octadeca-Trienoylglycerophosphocholine, Sn1-Lpc (18:3, Delta 9, 12, 15) [extracellular] -> 1-Octadeca-Trienoylglycerophosphocholine, Sn1-Lpc (18:3, Delta 9, 12, 15) [boundary]

1067. Exchange of 1-Octadeca-Trienoylglycerophosphocholine, Sn1-Lpc (18:3, Delta 9, 12, 15) (reversible)
   1-Octadeca-Trienoylglycerophosphocholine, Sn1-Lpc (18:3, Delta 9, 12, 15) [boundary] -> 1-Octadeca-Trienoylglycerophosphocholine, Sn1-Lpc (18:3, Delta 9, 12, 15) [extracellular]

1068. Exchange of 1-Octadeca-Trienoylglycerophosphocholine, Sn1-Lpc (18:3, Delta 6, 9, 12)
   1-Octadeca-Trienoylglycerophosphocholine, Sn1-Lpc (18:3, Delta 6, 9, 12) [extracellular] -> 1-Octadeca-Trienoylglycerophosphocholine, Sn1-Lpc (18:3, Delta 6, 9, 12) [boundary]

1069. Exchange of 1-Octadeca-Trienoylglycerophosphocholine, Sn1-Lpc (18:3, Delta 6, 9, 12) (reversible)
   1-Octadeca-Trienoylglycerophosphocholine, Sn1-Lpc (18:3, Delta 6, 9, 12) [boundary] -> 1-Octadeca-Trienoylglycerophosphocholine, Sn1-Lpc (18:3, Delta 6, 9, 12) [extracellular]

1070. Exchange of 1-NoNADecanoylglycerophosphocholine, Sn1-Lpc (19:0)
   1-Nonadecanoylglycerophosphocholine, Sn1-Lpc (19:0) [extracellular] -> 1-Nonadecanoylglycerophosphocholine, Sn1-Lpc (19:0) [boundary]

1071. Exchange of 1-NoNADecanoylglycerophosphocholine, Sn1-Lpc (19:0) (reversible)
   1-Nonadecanoylglycerophosphocholine, Sn1-Lpc (19:0) [boundary] -> 1-Nonadecanoylglycerophosphocholine, Sn1-Lpc (19:0) [extracellular]

1072. Exchange of 1-Eicosenoylglycerophosphocholine (Delta 11) , Sn1-Lpc (20:1)
   1-Eicosenoylglycerophosphocholine (Delta 11) ,Sn1-Lpc (20:1) [extracellular] -> 1-Eicosenoylglycerophosphocholine (Delta 11) ,Sn1-Lpc (20:1) [boundary]

1073. Exchange of 1-Eicosenoylglycerophosphocholine (Delta 11) , Sn1-Lpc (20:1) (reversible)
   1-Eicosenoylglycerophosphocholine (Delta 11) ,Sn1-Lpc (20:1) [boundary] -> 1-Eicosenoylglycerophosphocholine (Delta 11) ,Sn1-Lpc (20:1) [extracellular]

1074. Exchange of 1-Dihomo-Linolenoylglycerophosphocholine (20:3, Delta 8, 11, 14), Lysopc A C20:3
   1-Dihomo-Linolenoylglycerophosphocholine (20:3, Delta 8, 11, 14), Lysopc A C20:3 [extracellular] -> 1-Dihomo-Linolenoylglycerophosphocholine (20:3, Delta 8, 11, 14), Lysopc A C20:3 [boundary]

1075. Exchange of 1-Dihomo-Linolenoylglycerophosphocholine (20:3, Delta 8, 11, 14), Lysopc A C20:3 (reversible)
   1-Dihomo-Linolenoylglycerophosphocholine (20:3, Delta 8, 11, 14), Lysopc A C20:3 [boundary] -> 1-Dihomo-Linolenoylglycerophosphocholine (20:3, Delta 8, 11, 14), Lysopc A C20:3 [extracellular]

1076. Exchange of 1-Eicosatetraenoylglycerophosphocholine (Delta 8, 11, 14, 17), Sn1-Lpc (20:4)
   1-Eicosatetraenoylglycerophosphocholine (Delta 8, 11, 14, 17), Sn1-Lpc (20:4) [extracellular] -> 1-Eicosatetraenoylglycerophosphocholine (Delta 8, 11, 14, 17), Sn1-Lpc (20:4) [boundary]

1077. Exchange of 1-Eicosatetraenoylglycerophosphocholine (Delta 8, 11, 14, 17), Sn1-Lpc (20:4) (reversible)
   1-Eicosatetraenoylglycerophosphocholine (Delta 8, 11, 14, 17), Sn1-Lpc (20:4) [boundary] -> 1-Eicosatetraenoylglycerophosphocholine (Delta 8, 11, 14, 17), Sn1-Lpc (20:4) [extracellular]

1078. Exchange of 1-Eicosapentenoylglycerophosphocholine (Delta 5, 8, 11, 14, 17), Sn1-Lpc (20:5)
   1-Eicosapentenoylglycerophosphocholine (Delta 5, 8, 11, 14, 17), Sn1-Lpc (20:5) [extracellular] -> 1-Eicosapentenoylglycerophosphocholine (Delta 5, 8, 11, 14, 17), Sn1-Lpc (20:5) [boundary]

1079. Exchange of 1-Eicosapentenoylglycerophosphocholine (Delta 5, 8, 11, 14, 17), Sn1-Lpc (20:5) (reversible)
   1-Eicosapentenoylglycerophosphocholine (Delta 5, 8, 11, 14, 17), Sn1-Lpc (20:5) [boundary] -> 1-Eicosapentenoylglycerophosphocholine (Delta 5, 8, 11, 14, 17), Sn1-Lpc (20:5) [extracellular]

1080. Exchange of 1-Docosatetraenoylglycerophosphocholine (Delta 7, 10, 13, 16), Sn1-Lpc (22:4)
   1-Docosatetraenoylglycerophosphocholine (Delta 7, 10, 13, 16), Sn1-Lpc (22:4) [extracellular] -> 1-Docosatetraenoylglycerophosphocholine (Delta 7, 10, 13, 16), Sn1-Lpc (22:4) [boundary]

1081. Exchange of 1-Docosatetraenoylglycerophosphocholine (Delta 7, 10, 13, 16), Sn1-Lpc (22:4) (reversible)
   1-Docosatetraenoylglycerophosphocholine (Delta 7, 10, 13, 16), Sn1-Lpc (22:4) [boundary] -> 1-Docosatetraenoylglycerophosphocholine (Delta 7, 10, 13, 16), Sn1-Lpc (22:4) [extracellular]

1082. Exchange of 1-Docosapentenoylglycerophosphocholine (Delta 7, 10, 13, 16, 19), Sn1-Lpc (22:5)-W3
   1-Docosapentenoylglycerophosphocholine (Delta 7, 10, 13, 16, 19), Sn1-Lpc (22:5)-W3 [extracellular] -> 1-Docosapentenoylglycerophosphocholine (Delta 7, 10, 13, 16, 19), Sn1-Lpc (22:5)-W3 [boundary]

1083. Exchange of 1-Docosapentenoylglycerophosphocholine (Delta 7, 10, 13, 16, 19), Sn1-Lpc (22:5)-W3 (reversible)
   1-Docosapentenoylglycerophosphocholine (Delta 7, 10, 13, 16, 19), Sn1-Lpc (22:5)-W3 [boundary] -> 1-Docosapentenoylglycerophosphocholine (Delta 7, 10, 13, 16, 19), Sn1-Lpc (22:5)-W3 [extracellular]

1084. Exchange of 1-Docosapentenoylglycerophosphocholine (Delta 4, 7, 10, 13, 16), Sn1-Lpc (22:5)-W6
   1-Docosapentenoylglycerophosphocholine (Delta 4, 7, 10, 13, 16), Sn1-Lpc (22:5)-W6 [extracellular] -> 1-Docosapentenoylglycerophosphocholine (Delta 4, 7, 10, 13, 16), Sn1-Lpc (22:5)-W6 [boundary]

1085. Exchange of 1-Docosapentenoylglycerophosphocholine (Delta 4, 7, 10, 13, 16), Sn1-Lpc (22:5)-W6 (reversible)
   1-Docosapentenoylglycerophosphocholine (Delta 4, 7, 10, 13, 16), Sn1-Lpc (22:5)-W6 [boundary] -> 1-Docosapentenoylglycerophosphocholine (Delta 4, 7, 10, 13, 16), Sn1-Lpc (22:5)-W6 [extracellular]

1086. Exchange of 1-Docosahexenoylglycerophosphocholine (Delta 4, 7, 10, 13, 16, 19), Sn1-Lpc (22:6)
   1-Docosahexenoylglycerophosphocholine (Delta 4, 7, 10, 13, 16, 19), Sn1-Lpc (22:6) [extracellular] -> 1-Docosahexenoylglycerophosphocholine (Delta 4, 7, 10, 13, 16, 19), Sn1-Lpc (22:6) [boundary]

1087. Exchange of 1-Docosahexenoylglycerophosphocholine (Delta 4, 7, 10, 13, 16, 19), Sn1-Lpc (22:6) (reversible)
   1-Docosahexenoylglycerophosphocholine (Delta 4, 7, 10, 13, 16, 19), Sn1-Lpc (22:6) [boundary] -> 1-Docosahexenoylglycerophosphocholine (Delta 4, 7, 10, 13, 16, 19), Sn1-Lpc (22:6) [extracellular]

1088. Exchange of 1-Lignocericylglycerophosphocholine (24:0), Lysopc A C24
   1-Lignocericylglycerophosphocholine (24:0), Lysopc A C24 [extracellular] -> 1-Lignocericylglycerophosphocholine (24:0), Lysopc A C24 [boundary]

1089. Exchange of 1-Lignocericylglycerophosphocholine (24:0), Lysopc A C24 (reversible)
   1-Lignocericylglycerophosphocholine (24:0), Lysopc A C24 [boundary] -> 1-Lignocericylglycerophosphocholine (24:0), Lysopc A C24 [extracellular]

1090. Exchange of 1-Oleoylglycerophosphocholine (Delta 9)
   1-Oleoylglycerophosphocholine (Delta 9) [extracellular] -> 1-Oleoylglycerophosphocholine (Delta 9) [boundary]

1091. Exchange of 1-Oleoylglycerophosphocholine (Delta 9) (reversible)
   1-Oleoylglycerophosphocholine (Delta 9) [boundary] -> 1-Oleoylglycerophosphocholine (Delta 9) [extracellular]

1092. Exchange of 1-Palmitoylglycerophosphocholine
   1-Palmitoylglycerophosphocholine [extracellular] -> 1-Palmitoylglycerophosphocholine [boundary]

1093. Exchange of 1-Palmitoylglycerophosphocholine (reversible)
   1-Palmitoylglycerophosphocholine [boundary] -> 1-Palmitoylglycerophosphocholine [extracellular]

1094. Exchange of 1-Palmitoleoylglycerophosphocholine (Delta 9)
   1-Palmitoleoylglycerophosphocholine (Delta 9) [extracellular] -> 1-Palmitoleoylglycerophosphocholine (Delta 9) [boundary]

1095. Exchange of 1-Palmitoleoylglycerophosphocholine (Delta 9) (reversible)
   1-Palmitoleoylglycerophosphocholine (Delta 9) [boundary] -> 1-Palmitoleoylglycerophosphocholine (Delta 9) [extracellular]

1096. Exchange of 1-Stearoylglycerophosphocholine
   1-Stearoylglycerophosphocholine [extracellular] -> 1-Stearoylglycerophosphocholine [boundary]

1097. Exchange of 1-Stearoylglycerophosphocholine (reversible)
   1-Stearoylglycerophosphocholine [boundary] -> 1-Stearoylglycerophosphocholine [extracellular]

1098. Exchange of Erythro-5-Hydroxy-L-Lysinium
   L-hydroxylysine [extracellular] -> L-hydroxylysine [boundary]

1099. Exchange of Erythro-5-Hydroxy-L-Lysinium (reversible)
   L-hydroxylysine [boundary] -> L-hydroxylysine [extracellular]

1100. Exchange of 1-Didecanoylglycerophosphoethanolamine (C12:0 Pe)
   1-Didecanoylglycerophosphoethanolamine (C12:0 Pe) [extracellular] -> 1-Didecanoylglycerophosphoethanolamine (C12:0 Pe) [boundary]

1101. Exchange of 1-Didecanoylglycerophosphoethanolamine (C12:0 Pe) (reversible)
   1-Didecanoylglycerophosphoethanolamine (C12:0 Pe) [boundary] -> 1-Didecanoylglycerophosphoethanolamine (C12:0 Pe) [extracellular]

1102. Exchange of 1-Tridecanoylglycerophosphoethanolamine (C13:0 Pe)
   1-Tridecanoylglycerophosphoethanolamine (C13:0 Pe) [extracellular] -> 1-Tridecanoylglycerophosphoethanolamine (C13:0 Pe) [boundary]

1103. Exchange of 1-Tridecanoylglycerophosphoethanolamine (C13:0 Pe) (reversible)
   1-Tridecanoylglycerophosphoethanolamine (C13:0 Pe) [boundary] -> 1-Tridecanoylglycerophosphoethanolamine (C13:0 Pe) [extracellular]

1104. Exchange of 1-Myristoylglycerophosphoethanolamine (C14:0 Pe)
   1-Myristoylglycerophosphoethanolamine (C14:0 Pe) [extracellular] -> 1-Myristoylglycerophosphoethanolamine (C14:0 Pe) [boundary]

1105. Exchange of 1-Myristoylglycerophosphoethanolamine (C14:0 Pe) (reversible)
   1-Myristoylglycerophosphoethanolamine (C14:0 Pe) [boundary] -> 1-Myristoylglycerophosphoethanolamine (C14:0 Pe) [extracellular]

1106. Exchange of 1-Pentadecanoylglycerophosphoethanolamine (C15:0 Pe)
   1-Pentadecanoylglycerophosphoethanolamine (C15:0 Pe) [extracellular] -> 1-Pentadecanoylglycerophosphoethanolamine (C15:0 Pe) [boundary]

1107. Exchange of 1-Pentadecanoylglycerophosphoethanolamine (C15:0 Pe) (reversible)
   1-Pentadecanoylglycerophosphoethanolamine (C15:0 Pe) [boundary] -> 1-Pentadecanoylglycerophosphoethanolamine (C15:0 Pe) [extracellular]

1108. Exchange of 1-Hexadecenoylglycerophosphoethanolamine (C16:1 Pe, Delta 9)
   1-Hexadecenoylglycerophosphoethanolamine (C16:1 Pe, Delta 9) [extracellular] -> 1-Hexadecenoylglycerophosphoethanolamine (C16:1 Pe, Delta 9) [boundary]

1109. Exchange of 1-Hexadecenoylglycerophosphoethanolamine (C16:1 Pe, Delta 9) (reversible)
   1-Hexadecenoylglycerophosphoethanolamine (C16:1 Pe, Delta 9) [boundary] -> 1-Hexadecenoylglycerophosphoethanolamine (C16:1 Pe, Delta 9) [extracellular]

1110. Exchange of 1-Heptadecanoylglycerophosphoethanolamine (C17:0 Pe)
   1-Heptadecanoylglycerophosphoethanolamine (C17:0 Pe) [extracellular] -> 1-Heptadecanoylglycerophosphoethanolamine (C17:0 Pe) [boundary]

1111. Exchange of 1-Heptadecanoylglycerophosphoethanolamine (C17:0 Pe) (reversible)
   1-Heptadecanoylglycerophosphoethanolamine (C17:0 Pe) [boundary] -> 1-Heptadecanoylglycerophosphoethanolamine (C17:0 Pe) [extracellular]

1112. Exchange of 1-Eicosatrienoylglycerophosphoethanolamine (Delta 11, 14, 17), Lpe (20:3)
   1-Eicosatrienoylglycerophosphoethanolamine (Delta 11, 14, 17), Lpe (20:3) [extracellular] -> 1-Eicosatrienoylglycerophosphoethanolamine (Delta 11, 14, 17), Lpe (20:3) [boundary]

1113. Exchange of 1-Eicosatrienoylglycerophosphoethanolamine (Delta 11, 14, 17), Lpe (20:3) (reversible)
   1-Eicosatrienoylglycerophosphoethanolamine (Delta 11, 14, 17), Lpe (20:3) [boundary] -> 1-Eicosatrienoylglycerophosphoethanolamine (Delta 11, 14, 17), Lpe (20:3) [extracellular]

1114. Exchange of 1-Docosatetraenoyglycerophosphoethanolamine (22:4, Delta 7, 10, 13, 16)
   1-Docosatetraenoyglycerophosphoethanolamine (22:4, Delta 7, 10, 13, 16) [extracellular] -> 1-Docosatetraenoyglycerophosphoethanolamine (22:4, Delta 7, 10, 13, 16) [boundary]

1115. Exchange of 1-Docosatetraenoyglycerophosphoethanolamine (22:4, Delta 7, 10, 13, 16) (reversible)
   1-Docosatetraenoyglycerophosphoethanolamine (22:4, Delta 7, 10, 13, 16) [boundary] -> 1-Docosatetraenoyglycerophosphoethanolamine (22:4, Delta 7, 10, 13, 16) [extracellular]

1116. Exchange of 1-Docosahexenoylglyceroethanolamine (Delta 4, 7, 10, 13, 16, 19), Lpe (22:6)
   1-Docosahexenoylglyceroethanolamine (Delta 4, 7, 10, 13, 16, 19), Lpe (22:6) [extracellular] -> 1-Docosahexenoylglyceroethanolamine (Delta 4, 7, 10, 13, 16, 19), Lpe (22:6) [boundary]

1117. Exchange of 1-Docosahexenoylglyceroethanolamine (Delta 4, 7, 10, 13, 16, 19), Lpe (22:6) (reversible)
   1-Docosahexenoylglyceroethanolamine (Delta 4, 7, 10, 13, 16, 19), Lpe (22:6) [boundary] -> 1-Docosahexenoylglyceroethanolamine (Delta 4, 7, 10, 13, 16, 19), Lpe (22:6) [extracellular]

1118. Exchange of 2-Linoleoylglycerophosphoethanolamine
   2-Linoleoylglycerophosphoethanolamine [extracellular] -> 2-Linoleoylglycerophosphoethanolamine [boundary]

1119. Exchange of 2-Linoleoylglycerophosphoethanolamine (reversible)
   2-Linoleoylglycerophosphoethanolamine [boundary] -> 2-Linoleoylglycerophosphoethanolamine [extracellular]

1120. Exchange of 1-Arachidonoyl-Sn-Glycero-3-Phosphoethanolamine
   1-Arachidonoyl-Sn-Glycero-3-Phosphoethanolamine [extracellular] -> 1-Arachidonoyl-Sn-Glycero-3-Phosphoethanolamine [boundary]

1121. Exchange of 1-Arachidonoyl-Sn-Glycero-3-Phosphoethanolamine (reversible)
   1-Arachidonoyl-Sn-Glycero-3-Phosphoethanolamine [boundary] -> 1-Arachidonoyl-Sn-Glycero-3-Phosphoethanolamine [extracellular]

1122. Exchange of 1-Dihomo-Linolenoylglycerophosphoethanolamine (20:3, Delta 8, 11, 14)
   1-Dihomo-Linolenoylglycerophosphoethanolamine (20:3, Delta 8, 11, 14) [extracellular] -> 1-Dihomo-Linolenoylglycerophosphoethanolamine (20:3, Delta 8, 11, 14) [boundary]

1123. Exchange of 1-Dihomo-Linolenoylglycerophosphoethanolamine (20:3, Delta 8, 11, 14) (reversible)
   1-Dihomo-Linolenoylglycerophosphoethanolamine (20:3, Delta 8, 11, 14) [boundary] -> 1-Dihomo-Linolenoylglycerophosphoethanolamine (20:3, Delta 8, 11, 14) [extracellular]

1124. Exchange of 1-Linoleoylglycerophosphoethanolamine (Delta 9, 12)
   1-Linoleoylglycerophosphoethanolamine (Delta 9,12) [extracellular] -> 1-Linoleoylglycerophosphoethanolamine (Delta 9,12) [boundary]

1125. Exchange of 1-Linoleoylglycerophosphoethanolamine (Delta 9, 12) (reversible)
   1-Linoleoylglycerophosphoethanolamine (Delta 9,12) [boundary] -> 1-Linoleoylglycerophosphoethanolamine (Delta 9,12) [extracellular]

1126. Exchange of Pentadecanoyl Thanolamide (C15:0)
   Pentadecanoyl Thanolamide (C15:0) [extracellular] -> Pentadecanoyl Thanolamide (C15:0) [boundary]

1127. Exchange of Pentadecanoyl Thanolamide (C15:0) (reversible)
   Pentadecanoyl Thanolamide (C15:0) [boundary] -> Pentadecanoyl Thanolamide (C15:0) [extracellular]

1128. Exchange of 1-Oleoylglycerophosphoethanolamine (Delta 9)
   1-Oleoylglycerophosphoethanolamine (Delta 9) [extracellular] -> 1-Oleoylglycerophosphoethanolamine (Delta 9) [boundary]

1129. Exchange of 1-Oleoylglycerophosphoethanolamine (Delta 9) (reversible)
   1-Oleoylglycerophosphoethanolamine (Delta 9) [boundary] -> 1-Oleoylglycerophosphoethanolamine (Delta 9) [extracellular]

1130. Exchange of 1-Palmitoylglycerophosphoethanolamine
   1-Palmitoylglycerophosphoethanolamine [extracellular] -> 1-Palmitoylglycerophosphoethanolamine [boundary]

1131. Exchange of 1-Palmitoylglycerophosphoethanolamine (reversible)
   1-Palmitoylglycerophosphoethanolamine [boundary] -> 1-Palmitoylglycerophosphoethanolamine [extracellular]

1132. Exchange of 1-Stearoylglycerophosphoethanolamine
   1-Stearoylglycerophosphoethanolamine [extracellular] -> 1-Stearoylglycerophosphoethanolamine [boundary]

1133. Exchange of 1-Stearoylglycerophosphoethanolamine (reversible)
   1-Stearoylglycerophosphoethanolamine [boundary] -> 1-Stearoylglycerophosphoethanolamine [extracellular]

1134. Exchange of Palmitoylethanolamide
   Palmitoylethanolamide [extracellular] -> Palmitoylethanolamide [boundary]

1135. Exchange of Palmitoylethanolamide (reversible)
   Palmitoylethanolamide [boundary] -> Palmitoylethanolamide [extracellular]

1136. Exchange of Sphingomyelin (D18:0/24:1)
   Sm (D18:0/24:1), Sphingomyelin [extracellular] -> Sm (D18:0/24:1), Sphingomyelin [boundary]

1137. Exchange of Sphingomyelin (D18:0/24:1) (reversible)
   Sm (D18:0/24:1), Sphingomyelin [boundary] -> Sm (D18:0/24:1), Sphingomyelin [extracellular]

1138. Exchange of Sphingomyelin (D18:1/14:0)
   Sm (D18:1/14:0), Sphingomyelin [extracellular] -> Sm (D18:1/14:0), Sphingomyelin [boundary]

1139. Exchange of Sphingomyelin (D18:1/14:0) (reversible)
   Sm (D18:1/14:0), Sphingomyelin [boundary] -> Sm (D18:1/14:0), Sphingomyelin [extracellular]

1140. Exchange of Sphingomyelin (D18:1/15:0)
   Sm (D18:1/15:0), Sphingomyelin [extracellular] -> Sm (D18:1/15:0), Sphingomyelin [boundary]

1141. Exchange of Sphingomyelin (D18:1/15:0) (reversible)
   Sm (D18:1/15:0), Sphingomyelin [boundary] -> Sm (D18:1/15:0), Sphingomyelin [extracellular]

1142. Exchange of Sphingomyelin (D18:1/16:0)
   Sm (D18:1/16:0), Sphingomyelin [extracellular] -> Sm (D18:1/16:0), Sphingomyelin [boundary]

1143. Exchange of Sphingomyelin (D18:1/16:0) (reversible)
   Sm (D18:1/16:0), Sphingomyelin [boundary] -> Sm (D18:1/16:0), Sphingomyelin [extracellular]

1144. Exchange of Sphingomyelin (D18:1/16:1)
   Sm (D18:1/16:1), Sphingomyelin [extracellular] -> Sm (D18:1/16:1), Sphingomyelin [boundary]

1145. Exchange of Sphingomyelin (D18:1/16:1) (reversible)
   Sm (D18:1/16:1), Sphingomyelin [boundary] -> Sm (D18:1/16:1), Sphingomyelin [extracellular]

1146. Exchange of Sphingomyelin (D18:1/17:0)
   Sm (D18:1/17:0), Sphingomyelin [extracellular] -> Sm (D18:1/17:0), Sphingomyelin [boundary]

1147. Exchange of Sphingomyelin (D18:1/17:0) (reversible)
   Sm (D18:1/17:0), Sphingomyelin [boundary] -> Sm (D18:1/17:0), Sphingomyelin [extracellular]

1148. Exchange of Sphingomyelin (D18:1/18:0)
   Sm (D18:1/18:0), Sphingomyelin [extracellular] -> Sm (D18:1/18:0), Sphingomyelin [boundary]

1149. Exchange of Sphingomyelin (D18:1/18:0) (reversible)
   Sm (D18:1/18:0), Sphingomyelin [boundary] -> Sm (D18:1/18:0), Sphingomyelin [extracellular]

1150. Exchange of Sphingomyelin (D18:1/18:1)
   Sm (D18:1/18:1), Sphingomyelin [extracellular] -> Sm (D18:1/18:1), Sphingomyelin [boundary]

1151. Exchange of Sphingomyelin (D18:1/18:1) (reversible)
   Sm (D18:1/18:1), Sphingomyelin [boundary] -> Sm (D18:1/18:1), Sphingomyelin [extracellular]

1152. Exchange of Sphingomyelin (D18:1/20:0)
   Sm (D18:1/20:0), Sphingomyelin [extracellular] -> Sm (D18:1/20:0), Sphingomyelin [boundary]

1153. Exchange of Sphingomyelin (D18:1/20:0) (reversible)
   Sm (D18:1/20:0), Sphingomyelin [boundary] -> Sm (D18:1/20:0), Sphingomyelin [extracellular]

1154. Exchange of Sphingomyelin (D18:1/20:1)
   Sm (D18:1/20:1), Sphingomyelin [extracellular] -> Sm (D18:1/20:1), Sphingomyelin [boundary]

1155. Exchange of Sphingomyelin (D18:1/20:1) (reversible)
   Sm (D18:1/20:1), Sphingomyelin [boundary] -> Sm (D18:1/20:1), Sphingomyelin [extracellular]

1156. Exchange of Sphingomyelin (D18:1/21:0)
   Sm (D18:1/21:0), Sphingomyelin [extracellular] -> Sm (D18:1/21:0), Sphingomyelin [boundary]

1157. Exchange of Sphingomyelin (D18:1/21:0) (reversible)
   Sm (D18:1/21:0), Sphingomyelin [boundary] -> Sm (D18:1/21:0), Sphingomyelin [extracellular]

1158. Exchange of Sphingomyelin (D18:1/22:0)
   Sm (D18:1/22:0), Sphingomyelin [extracellular] -> Sm (D18:1/22:0), Sphingomyelin [boundary]

1159. Exchange of Sphingomyelin (D18:1/22:0) (reversible)
   Sm (D18:1/22:0), Sphingomyelin [boundary] -> Sm (D18:1/22:0), Sphingomyelin [extracellular]

1160. Exchange of Sphingomyelin (D18:1/22:1)
   Sm (D18:1/22:1), Sphingomyelin [extracellular] -> Sm (D18:1/22:1), Sphingomyelin [boundary]

1161. Exchange of Sphingomyelin (D18:1/22:1) (reversible)
   Sm (D18:1/22:1), Sphingomyelin [boundary] -> Sm (D18:1/22:1), Sphingomyelin [extracellular]

1162. Exchange of Sphingomyelin (D18:1/23:0)
   Sm (D18:1/23:0), Sphingomyelin [extracellular] -> Sm (D18:1/23:0), Sphingomyelin [boundary]

1163. Exchange of Sphingomyelin (D18:1/23:0) (reversible)
   Sm (D18:1/23:0), Sphingomyelin [boundary] -> Sm (D18:1/23:0), Sphingomyelin [extracellular]

1164. Exchange of Sphingomyelin (D18:0/24:0)
   Sm (D18:0/24:0), Sphingomyelin [extracellular] -> Sm (D18:0/24:0), Sphingomyelin [boundary]

1165. Exchange of Sphingomyelin (D18:0/24:0) (reversible)
   Sm (D18:0/24:0), Sphingomyelin [boundary] -> Sm (D18:0/24:0), Sphingomyelin [extracellular]

1166. Exchange of Sphingomyelin (D18:0/25:0)
   Sm (D18:0/25:0), Sphingomyelin [extracellular] -> Sm (D18:0/25:0), Sphingomyelin [boundary]

1167. Exchange of Sphingomyelin (D18:0/25:0) (reversible)
   Sm (D18:0/25:0), Sphingomyelin [boundary] -> Sm (D18:0/25:0), Sphingomyelin [extracellular]

1168. Exchange of Stearoyl Ethanolamide
   Stearoyl Ethanolamide [extracellular] -> Stearoyl Ethanolamide [boundary]

Subsystem: Exchange/demand reactions